One subsystem of Serinicoccus-marinus (paromita98/RECONSTRUCTION-OF-GENOME-SCALE-METABOLIC-MODEL), a genome-scale metabolic model of Serinicoccus marinus: 21 reactions and 5 genes.

reaction | equation | compartment | EC | gene rule | PMID
L-Leucine:2-oxoglutarate aminotransferase | 2-Oxoglutarate + L-Leucine <-> L-Glutamate + 4MOP | cytosol | 2.6.1.42 | NZ_CP043808_1_712920_713936 | -
L-Valine:2-oxoglutarate aminotransferase | 2-Oxoglutarate + L-Valine <-> L-Glutamate + 3-Methyl-2-oxobutanoate | cytosol | 2.6.1.42 | NZ_CP043808_1_712920_713936 | -
L-Isoleucine:2-oxoglutarate aminotransferase | 2-Oxoglutarate + L-Isoleucine <-> L-Glutamate + 3MOP | cytosol | 2.6.1.42 | NZ_CP043808_1_712920_713936 | -
(R)-2,3-Dihydroxy-3-methylbutanoate:NADP+ oxidoreductase (isomerizing) | NADP + (2R)-2,3-dihydroxy-3-methylbutanoate <-> H+ + NADPH + (2S)-2-hydroxy-2-methyl-3-oxobutanoate | cytosol | 1.1.1.86, 1.1.1.89 | NZ_CP043808_1_2834053_2833022 | -
(S)-2-Acetolactate pyruvate-lyase (carboxylating) | TPP + (2S)-2-hydroxy-2-methyl-3-oxobutanoate <-> Pyruvate + 2-Hydroxyethyl-ThPP | cytosol | 2.2.1.6, 4.1.3.18 | - | -
pyruvate:pyruvate acetaldehydetransferase (decarboxylating) | H+ + 2 Pyruvate -> CO2 + ALCTT | cytosol | 2.2.1.6, 4.1.3.18 | - | -
2-Acetolactate pyruvate-lyase (carboxylating) | ALCTT + TPP <-> Pyruvate + 2-Hydroxyethyl-ThPP | cytosol | 2.2.1.6, 4.1.3.18 | - | -
pyruvate:thiamin diphosphate acetaldehydetransferase (decarboxylating) | H+ + Pyruvate + TPP -> CO2 + 2-Hydroxyethyl-ThPP | cytosol | 1.2.4.1 | NZ_CP043808_1_2931269_2930277 or NZ_CP043808_1_3045958_3046923 | -
(S)-2-Aceto-2-hydroxybutanoate pyruvate-lyase (carboxylating) | 2-Hydroxyethyl-ThPP + 2-Oxobutyrate <-> TPP + 2-Aceto-2-hydroxybutanoate | cytosol | 2.2.1.6, 4.1.3.18 | - | -
(S)-2-Aceto-2-hydroxybutanoate:NADP+ oxidoreductase (isomerizing) | 2-Aceto-2-hydroxybutanoate <-> (R)-3-Hydroxy-3-methyl-2-oxopentanoate | cytosol | 1.1.1.86, 1.1.1.89 | NZ_CP043808_1_2834053_2833022 | -
(R)-2,3-Dihydroxy-3-methylpentanoate:NADP+ oxidoreductase (isomerizing) | NADP + 2,3-Dihydroxy-3-methylvalerate <-> H+ + NADPH + (R)-3-Hydroxy-3-methyl-2-oxopentanoate | cytosol | 1.1.1.86, 1.1.1.89 | NZ_CP043808_1_2834053_2833022 | -
ketol-acid reductoisomerase (2-Acetolactate) | H+ + NADPH + 2-Aceto-2-hydroxybutanoate <-> NADP + 2,3-Dihydroxy-3-methylvalerate | cytosol | 1.1.1.86, 1.1.1.89 | NZ_CP043808_1_2834053_2833022 | -
(R)-2,3-Dihydroxy-3-methylpentanoate hydro-lyase | 2,3-Dihydroxy-3-methylvalerate -> H2O + 3MOP | cytosol | 4.2.1.9 | NZ_CP043808_1_2833011_2831332 | -
dihydroxy-acid dehydratase (2,3-dihydroxy-3-methylpentanoate) | 2,3-Dihydroxy-3-methylvalerate -> H2O + (R)-2-Oxo-3-methylpentanoate | cytosol | 4.2.1.9 | NZ_CP043808_1_2833011_2831332 | -
pyruvate:2-oxobutanoate acetaldehydetransferase (decarboxylating) | H+ + Pyruvate + 2-Oxobutyrate -> CO2 + 2-Aceto-2-hydroxybutanoate | cytosol | 2.2.1.6, 4.1.3.18 | - | -
pyruvate:pyruvate acetaldehydetransferase (decarboxylating) | H+ + 2 Pyruvate -> CO2 + (2S)-2-hydroxy-2-methyl-3-oxobutanoate | cytosol | 2.2.1.6, 4.1.3.18 | - | -
(S)-2-Acetolactate methylmutase | (2S)-2-hydroxy-2-methyl-3-oxobutanoate <-> 2-Oxo-3-hydroxyisovalerate | cytosol | 1.1.1.86, 1.1.1.89 | NZ_CP043808_1_2834053_2833022 | -
(R)-2,3-Dihydroxy-3-methylbutanoate:NADP+ oxidoreductase (isomerizing) | NADP + 2,3-Dihydroxy-isovalerate <-> H+ + NADPH + 2-Oxo-3-hydroxyisovalerate | cytosol | 1.1.1.86, 1.1.1.89 | NZ_CP043808_1_2834053_2833022 | -
2,3-Dihydroxy-3-methylbutanoate:NADP+ oxidoreductase (isomerizing) | H+ + ALCTT + NADPH -> NADP + 2,3-Dihydroxy-isovalerate | cytosol | 1.1.1.86, 1.1.1.89 | NZ_CP043808_1_2834053_2833022 | -
2,3-Dihydroxy-3-methylbutanoate hydro-lyase | 2,3-Dihydroxy-isovalerate -> H2O + 3-Methyl-2-oxobutanoate | cytosol | 4.2.1.9 | NZ_CP043808_1_2833011_2831332 | -
(R)-2,3-Dihydroxy-3-methylbutanoate hydro-lyase | (2R)-2,3-dihydroxy-3-methylbutanoate -> H2O + 3-Methyl-2-oxobutanoate | cytosol | 4.2.1.9 | NZ_CP043808_1_2833011_2831332 | -

Genes: NZ_CP043808_1_2931269_2930277, NZ_CP043808_1_3045958_3046923, NZ_CP043808_1_712920_713936, NZ_CP043808_1_2833011_2831332, NZ_CP043808_1_2834053_2833022

Subsystem: L-isoleucine biosynthesis III